Reactions with no subsystem in Komagataella phaffii GS115 (part 41 of 128)
Subsystem of modelPP_Humantransferin (edkerk/pcSecYeastSpecies), a genome-scale metabolic model of Komagataella phaffii GS115. It holds 18083 reactions and 849 genes.

7091. PAS_chr3_1188 folding into m (PAS_chr3_1188_folding_m)
   PAS_chr3_1188_peptide → PAS_chr3_1188_folding  (mitochondrion)

7092. PAS_chr3_1188 Misfolding (PAS_chr3_1188_misfold_m)
   PAS_chr3_1188_folding → PAS_chr3_1188_misfolding  (mitochondrion)

7093. PAS_chr3_1188 Misfolding (PAS_chr3_1188_degradation_misfolding_m)
   PAS_chr3_1188_misfolding → PAS_chr3_1188_subunit  (mitochondrion)

7094. PAS_chr3_1199 folding into m (PAS_chr3_1199_folding_m)
   PAS_chr3_1199_peptide → PAS_chr3_1199_folding  (mitochondrion)

7095. PAS_chr3_1199 Misfolding (PAS_chr3_1199_misfold_m)
   PAS_chr3_1199_folding → PAS_chr3_1199_misfolding  (mitochondrion)

7096. PAS_chr3_1199 Misfolding (PAS_chr3_1199_degradation_misfolding_m)
   PAS_chr3_1199_misfolding → PAS_chr3_1199_subunit  (mitochondrion)

7097. PAS chr3 1201 ERAD misfold sec Kar2p complex (PAS_chr3_1201_misfold_ERAD_sec_Kar2p_complex)
   14 ATP + 14 H2O + PAS_chr3_1201 → 14 ADP + 14 Phosphate + 14 H+ + PAS_chr3_1201_misf  (endoplasmic reticulum)

7098. PAS_chr3_1201_ERAD2B
   PAS_chr3_1201_misf → PAS_chr3_1201_misf_G1  (endoplasmic reticulum)

7099. PAS_chr3_1201_ER no real function3 (PAS_chr3_1201_ERAD3B)
   PAS_chr3_1201_misf_G1 → PAS_chr3_1201_misf_G2  (endoplasmic reticulum)

7100. PAS_chr3_1201_ER no real function4 (PAS_chr3_1201_ERAD4B)
   PAS_chr3_1201_misf_G2 → PAS_chr3_1201_misf_G3  (endoplasmic reticulum)

7101. PAS chr3 1201 GPImisfoldII (PAS_chr3_1201_ERAD5B)
   PAS_chr3_1201_misf_G3 → PAS_chr3_1201_misf_G4  (endoplasmic reticulum)

7102. PAS_chr3_1201_Survaliancecplx formation of misfoled protein_Yos9p_Hrd3p_Hrd1p_Usa1p_Der1p (PAS_chr3_1201_ERADL_sec_Ubc6p_Ubc7p_Yos9p_Hrd1p_Hrd3p_Der1p_Usa1p_complex)
   PAS_chr3_1201_misf_G4 → PAS_chr3_1201_misf_G5  (endoplasmic reticulum)

7103. PAS_chr3_1201_cycle_accumulation
   PAS_chr3_1201_misf → PAS_chr3_1201_misf2  (endoplasmic reticulum)

7104. PAS chr3 1201 cycle accumulation sec acc kar2p complex (PAS_chr3_1201_cycle_accumulation_sec_acc_Kar2p_complex)
   140 ATP + 140 H2O + PAS_chr3_1201_misf2 → 140 ADP + 140 Phosphate + 140 H+ + PAS_chr3_1201_misfolding_acc  (endoplasmic reticulum)

7105. PAS chr3 1201 ERAD sec Dsk2p Rad23p Uba1p complex (PAS_chr3_1201_ERAD7C_sec_Dsk2p_Rad23p_Uba1p_complex)
   PAS_chr3_1201_misf_G6 → PAS_chr3_1201_misfolding  (cytoplasm)

7106. PAS_chr3_1201_degradation_misfolding_c
   PAS_chr3_1201_misfolding → PAS_chr3_1201_subunit  (cytoplasm)

7107. r_PAS_chr3_1201_subunit_degradation
   690 H2O + 690 ATP + PAS_chr3_1201_subunit → 690 H+ + 690 Phosphate + 15 L-Glutamine + 15 L-Glutamate + 690 ADP + 14 L-Methionine + 52 L-Serine + 31 L-Alanine + 13 L-Aspartate + 42 Glycine + 20 L-Asparagine + 12 L-Arginine + 6 L-Tryptophan + 34 L-Phenylalanine + 25 L-Lysine + 15 L-Tyrosine + 33 L-Threonine + 9 L-Cysteine + 68 L-Leucine + 2 L-Histidine + 49 L-Valine + 23 L-Proline + 54 L-Isoleucine  (cytoplasm)

7108. PAS_chr3_1201_COPII_TransM_ERGL1B_sec_Sec12p_Sar1p_Sec23p_Sec24p_Bet1p_Bos1p_complex Pre budding complex forming for soluble proteins (PAS_chr3_1201_COPII_TransM_ERGL1B_sec_Sec12p_Sar1p_Sec23p_Sec24p_Bet1p_Bos1p_complex)
   H2O + GTP + PAS_chr3_1201 → Phosphate + H+ + GDP + PAS_chr3_1201_COP_coated  (endoplasmic reticulum)

7109. PAS_chr3_1201_COPII_TransM_ERGL1B_sec_Sec12p_Sar1p_Shl23p_Lst1p_Bet1p_Bos1p_complex Pre budding complex forming for soluble proteins (PAS_chr3_1201_COPII_TransM_ERGL1B_sec_Sec12p_Sar1p_Shl23p_Lst1p_Bet1p_Bos1p_complex)
   H2O + GTP + PAS_chr3_1201 → Phosphate + H+ + GDP + PAS_chr3_1201_COP_coated  (endoplasmic reticulum)

7110. PAS_chr3_1201 Mature (PAS_chr3_1201_Mature)
   PAS_chr3_1201 → PAS_chr3_1201_mature  (Golgi)

7111. PAS chr3 1236 GPI G6 ERAD sec Dsk2p Rad23p Uba1p complex (PAS_chr3_1236_ERAD7C_sec_Dsk2p_Rad23p_Uba1p_complex)
   PAS_chr3_1236_GPI_G6_misf_G6 → PAS_chr3_1236_misfolding  (cytoplasm)

7112. PAS_chr3_1236_degradation_misfolding_c
   PAS_chr3_1236_misfolding → PAS_chr3_1236_subunit  (cytoplasm)

7113. r_PAS_chr3_1236_subunit_degradation
   228 H2O + 228 ATP + PAS_chr3_1236_subunit → 228 H+ + 228 Phosphate + 2 L-Glutamine + 5 L-Glutamate + 228 ADP + 4 L-Methionine + 16 L-Serine + 20 L-Alanine + 4 L-Aspartate + 22 Glycine + 9 L-Asparagine + L-Arginine + 3 L-Tryptophan + 12 L-Phenylalanine + 6 L-Lysine + 4 L-Tyrosine + 9 L-Threonine + 3 L-Cysteine + 18 L-Leucine + 16 L-Valine + 3 L-Proline + 20 L-Isoleucine  (cytoplasm)

7114. PAS_chr3_1236_GPI_G6 Mature (PAS_chr3_1236_Mature)
   PAS_chr3_1236_GPI_G6 → PAS_chr3_1236_GPI_G6_mature  (Golgi)

7115. PAS chr3 1250 ERAD misfold sec Kar2p complex (PAS_chr3_1250_misfold_ERAD_sec_Kar2p_complex)
   9 ATP + 9 H2O + PAS_chr3_1250 → 9 ADP + 9 Phosphate + 9 H+ + PAS_chr3_1250_misf  (endoplasmic reticulum)

7116. PAS_chr3_1250_ERAD2B
   PAS_chr3_1250_misf → PAS_chr3_1250_misf_G1  (endoplasmic reticulum)

7117. PAS_chr3_1250_ER no real function3 (PAS_chr3_1250_ERAD3B)
   PAS_chr3_1250_misf_G1 → PAS_chr3_1250_misf_G2  (endoplasmic reticulum)

7118. PAS_chr3_1250_ER no real function4 (PAS_chr3_1250_ERAD4B)
   PAS_chr3_1250_misf_G2 → PAS_chr3_1250_misf_G3  (endoplasmic reticulum)

7119. PAS chr3 1250 GPImisfoldII (PAS_chr3_1250_ERAD5B)
   PAS_chr3_1250_misf_G3 → PAS_chr3_1250_misf_G4  (endoplasmic reticulum)

7120. PAS chr3 1250 sec Ubc6p Ubc7p Hrd1p Hrd3p Der1p complex (PAS_chr3_1250_ERADM_sec_Ubc6p_Ubc7p_Hrd1p_Hrd3p_Der1p_complex)
   PAS_chr3_1250_misf_G4 → PAS_chr3_1250_misf_G5  (endoplasmic reticulum)

7121. PAS_chr3_1250_ERADM2_sec_Ubc6p_Ubc7p_Doa10p_complex
   PAS_chr3_1250_misf_G4 → PAS_chr3_1250_misf_G5  (endoplasmic reticulum)

7122. PAS_chr3_1250_cycle_accumulation
   PAS_chr3_1250_misf → PAS_chr3_1250_misf2  (endoplasmic reticulum)

7123. PAS chr3 1250 cycle accumulation sec acc kar2p complex (PAS_chr3_1250_cycle_accumulation_sec_acc_Kar2p_complex)
   90 ATP + 90 H2O + PAS_chr3_1250_misf2 → 90 ADP + 90 Phosphate + 90 H+ + PAS_chr3_1250_misfolding_acc  (endoplasmic reticulum)

7124. PAS chr3 1250 ERAD sec Dsk2p Rad23p Uba1p complex (PAS_chr3_1250_ERAD7C_sec_Dsk2p_Rad23p_Uba1p_complex)
   PAS_chr3_1250_misf_G6 → PAS_chr3_1250_misfolding  (cytoplasm)

7125. PAS_chr3_1250_degradation_misfolding_c
   PAS_chr3_1250_misfolding → PAS_chr3_1250_subunit  (cytoplasm)

7126. r_PAS_chr3_1250_subunit_degradation
   470 H2O + 470 ATP + PAS_chr3_1250_subunit → 470 H+ + 470 Phosphate + 16 L-Glutamine + 10 L-Glutamate + 470 ADP + 10 L-Methionine + 30 L-Serine + 23 L-Alanine + 10 L-Aspartate + 14 Glycine + 18 L-Asparagine + 9 L-Arginine + 7 L-Tryptophan + 44 L-Phenylalanine + 23 L-Lysine + 14 L-Tyrosine + 14 L-Threonine + 6 L-Cysteine + 40 L-Leucine + 8 L-Histidine + 22 L-Valine + 18 L-Proline + 27 L-Isoleucine  (cytoplasm)

7127. PAS_chr3_1250_COPII_TransM_ERGL1B_sec_Sec12p_Sar1p_Sec23p_Sec24p_Bet1p_Bos1p_complex Pre budding complex forming for soluble proteins (PAS_chr3_1250_COPII_TransM_ERGL1B_sec_Sec12p_Sar1p_Sec23p_Sec24p_Bet1p_Bos1p_complex)
   H2O + GTP + PAS_chr3_1250 → Phosphate + H+ + GDP + PAS_chr3_1250_COP_coated  (endoplasmic reticulum)

7128. PAS_chr3_1250_COPII_TransM_ERGL1B_sec_Sec12p_Sar1p_Shl23p_Lst1p_Bet1p_Bos1p_complex Pre budding complex forming for soluble proteins (PAS_chr3_1250_COPII_TransM_ERGL1B_sec_Sec12p_Sar1p_Shl23p_Lst1p_Bet1p_Bos1p_complex)
   H2O + GTP + PAS_chr3_1250 → Phosphate + H+ + GDP + PAS_chr3_1250_COP_coated  (endoplasmic reticulum)

7129. PAS_chr3_1250 Mature (PAS_chr3_1250_Mature)
   PAS_chr3_1250 → PAS_chr3_1250_mature  (Golgi)

7130. PAS_chr4_0005_degradation_misfolding_c
   PAS_chr4_0005_misfolding → PAS_chr4_0005_subunit  (cytoplasm)

7131. r_PAS_chr4_0005_subunit_degradation
   1032 H2O + 1032 ATP + PAS_chr4_0005_subunit → 1032 H+ + 1032 Phosphate + 27 L-Glutamine + 26 L-Glutamate + 1032 ADP + 14 L-Methionine + 49 L-Serine + 49 L-Alanine + 30 L-Aspartate + 51 Glycine + 42 L-Asparagine + 27 L-Arginine + 28 L-Tryptophan + 67 L-Phenylalanine + 31 L-Lysine + 40 L-Tyrosine + 57 L-Threonine + 7 L-Cysteine + 73 L-Leucine + 12 L-Histidine + 60 L-Valine + 41 L-Proline + 64 L-Isoleucine  (cytoplasm)

7132. PAS chr4 0005 M8 GLNG Golgi N linked glycosylation I sec Och1p complex (PAS_chr4_0005_GLNG_Golgi_N_linked_glycosylation_I_sec_Och1p_complex)
   2 GDP-D-mannose + PAS_chr4_0005_M8 → 2 GDP + PAS_chr4_0005_M8_GNG_G1  (Golgi)

7133. PAS chr4 0005 M8 GLNG Golgi N linked glycosylation II sec MPOLI complex (PAS_chr4_0005_GLNG_Golgi_N_linked_glycosylation_II_sec_MPOLI_complex)
   3.6 GDP-D-mannose + PAS_chr4_0005_M8_GNG_G1 → 3.6 GDP + PAS_chr4_0005_M8_GNG_G2  (Golgi)

7134. PAS chr4 0005 M8 GLNG Golgi N linked glycosylation III sec MPoLII complex (PAS_chr4_0005_GLNG_Golgi_N_linked_glycosylation_III_sec_MPoLII_complex)
   12 GDP-D-mannose + PAS_chr4_0005_M8_GNG_G2 → 12 GDP + PAS_chr4_0005_M8_GNG_G3  (Golgi)

7135. PAS chr4 0005 M8 GLNG Golgi N linked glycosylation II sec Mnn2pA complex (PAS_chr4_0005_GLNG_Golgi_N_linked_glycosylation_II_sec_Mnn2pA_complex)
   0.4 GDP-D-mannose + PAS_chr4_0005_M8_GNG_G3 → 0.4 GDP + PAS_chr4_0005_M8_GNG_G4  (Golgi)

7136. PAS_chr4_0005_M8_GNG_G4 Mature (PAS_chr4_0005_Mature)
   PAS_chr4_0005_M8_GNG_G4 → PAS_chr4_0005_M8_GNG_G4_mature  (Golgi)

7137. PAS chr4 0005 M8 GLNG Golgi N linked glycosylation II sec Mnn2pB complex (PAS_chr4_0005_GLNG_Golgi_N_linked_glycosylation_II_sec_Mnn2pB_complex)
   0.4 GDP-D-mannose + PAS_chr4_0005_M8_GNG_G3 → 0.4 GDP + PAS_chr4_0005_M8_GNG_G4  (Golgi)

7138. PAS chr4 0005 M8 GLNG Golgi N linked glycosylation II sec Mnn2pC complex (PAS_chr4_0005_GLNG_Golgi_N_linked_glycosylation_II_sec_Mnn2pC_complex)
   0.4 GDP-D-mannose + PAS_chr4_0005_M8_GNG_G3 → 0.4 GDP + PAS_chr4_0005_M8_GNG_G4  (Golgi)

7139. PAS_chr4_0008_degradation_misfolding_c
   PAS_chr4_0008_misfolding → PAS_chr4_0008_subunit  (cytoplasm)

7140. r_PAS_chr4_0008_subunit_degradation
   657 H2O + 657 ATP + PAS_chr4_0008_subunit → 657 H+ + 657 Phosphate + 18 L-Glutamine + 28 L-Glutamate + 657 ADP + 11 L-Methionine + 37 L-Serine + 25 L-Alanine + 24 L-Aspartate + 31 Glycine + 23 L-Asparagine + 25 L-Arginine + 21 L-Tryptophan + 26 L-Phenylalanine + 20 L-Lysine + 12 L-Tyrosine + 32 L-Threonine + 9 L-Cysteine + 41 L-Leucine + 12 L-Histidine + 41 L-Valine + 18 L-Proline + 53 L-Isoleucine  (cytoplasm)

7141. PAS chr4 0008 M8 GLNG Golgi N linked glycosylation I sec Och1p complex (PAS_chr4_0008_GLNG_Golgi_N_linked_glycosylation_I_sec_Och1p_complex)
   GDP-D-mannose + PAS_chr4_0008_M8 → GDP + PAS_chr4_0008_M8_GNG_G1  (Golgi)

7142. PAS chr4 0008 M8 GLNG Golgi N linked glycosylation II sec MPOLI complex (PAS_chr4_0008_GLNG_Golgi_N_linked_glycosylation_II_sec_MPOLI_complex)
   1.8 GDP-D-mannose + PAS_chr4_0008_M8_GNG_G1 → 1.8 GDP + PAS_chr4_0008_M8_GNG_G2  (Golgi)

7143. PAS chr4 0008 M8 GLNG Golgi N linked glycosylation III sec MPoLII complex (PAS_chr4_0008_GLNG_Golgi_N_linked_glycosylation_III_sec_MPoLII_complex)
   6 GDP-D-mannose + PAS_chr4_0008_M8_GNG_G2 → 6 GDP + PAS_chr4_0008_M8_GNG_G3  (Golgi)

7144. PAS chr4 0008 M8 GLNG Golgi N linked glycosylation II sec Mnn2pA complex (PAS_chr4_0008_GLNG_Golgi_N_linked_glycosylation_II_sec_Mnn2pA_complex)
   0.2 GDP-D-mannose + PAS_chr4_0008_M8_GNG_G3 → 0.2 GDP + PAS_chr4_0008_M8_GNG_G4  (Golgi)

7145. PAS_chr4_0008_M8_GNG_G4 Mature (PAS_chr4_0008_Mature)
   PAS_chr4_0008_M8_GNG_G4 → PAS_chr4_0008_M8_GNG_G4_mature  (Golgi)

7146. PAS chr4 0008 M8 GLNG Golgi N linked glycosylation II sec Mnn2pB complex (PAS_chr4_0008_GLNG_Golgi_N_linked_glycosylation_II_sec_Mnn2pB_complex)
   0.2 GDP-D-mannose + PAS_chr4_0008_M8_GNG_G3 → 0.2 GDP + PAS_chr4_0008_M8_GNG_G4  (Golgi)

7147. PAS chr4 0008 M8 GLNG Golgi N linked glycosylation II sec Mnn2pC complex (PAS_chr4_0008_GLNG_Golgi_N_linked_glycosylation_II_sec_Mnn2pC_complex)
   0.2 GDP-D-mannose + PAS_chr4_0008_M8_GNG_G3 → 0.2 GDP + PAS_chr4_0008_M8_GNG_G4  (Golgi)

7148. PAS_chr4_0011 folding into vm (PAS_chr4_0011_folding_vm)
   PAS_chr4_0011_peptide → PAS_chr4_0011_folding  (vacuolar membrane)

7149. PAS_chr4_0011 Misfolding (PAS_chr4_0011_misfold_vm)
   PAS_chr4_0011_folding → PAS_chr4_0011_misfolding  (vacuolar membrane)

7150. PAS_chr4_0011 Misfolding (PAS_chr4_0011_degradation_misfolding_vm)
   PAS_chr4_0011_misfolding → PAS_chr4_0011_subunit  (vacuolar membrane)

7151. PAS_chr4_0018 folding into m (PAS_chr4_0018_folding_m)
   PAS_chr4_0018_peptide → PAS_chr4_0018_folding  (mitochondrion)

7152. PAS_chr4_0018 Misfolding (PAS_chr4_0018_misfold_m)
   PAS_chr4_0018_folding → PAS_chr4_0018_misfolding  (mitochondrion)

7153. PAS_chr4_0018 Misfolding (PAS_chr4_0018_degradation_misfolding_m)
   PAS_chr4_0018_misfolding → PAS_chr4_0018_subunit  (mitochondrion)

7154. PAS_chr4_0021_degradation_misfolding_c
   PAS_chr4_0021_misfolding → PAS_chr4_0021_subunit  (cytoplasm)

7155. r_PAS_chr4_0021_subunit_degradation
   672 H2O + 672 ATP + PAS_chr4_0021_subunit → 672 H+ + 672 Phosphate + 14 L-Glutamine + 39 L-Glutamate + 672 ADP + 9 L-Methionine + 49 L-Serine + 25 L-Alanine + 28 L-Aspartate + 45 Glycine + 20 L-Asparagine + 12 L-Arginine + 5 L-Tryptophan + 21 L-Phenylalanine + 36 L-Lysine + 17 L-Tyrosine + 35 L-Threonine + 11 L-Cysteine + 53 L-Leucine + 10 L-Histidine + 38 L-Valine + 31 L-Proline + 20 L-Isoleucine  (cytoplasm)

7156. PAS chr4 0021 M8 GLNG Golgi N linked glycosylation I sec Och1p complex (PAS_chr4_0021_GLNG_Golgi_N_linked_glycosylation_I_sec_Och1p_complex)
   GDP-D-mannose + PAS_chr4_0021_M8 → GDP + PAS_chr4_0021_M8_GNG_G1  (Golgi)

7157. PAS chr4 0021 M8 GLNG Golgi N linked glycosylation II sec MPOLI complex (PAS_chr4_0021_GLNG_Golgi_N_linked_glycosylation_II_sec_MPOLI_complex)
   1.8 GDP-D-mannose + PAS_chr4_0021_M8_GNG_G1 → 1.8 GDP + PAS_chr4_0021_M8_GNG_G2  (Golgi)

7158. PAS chr4 0021 M8 GLNG Golgi N linked glycosylation III sec MPoLII complex (PAS_chr4_0021_GLNG_Golgi_N_linked_glycosylation_III_sec_MPoLII_complex)
   6 GDP-D-mannose + PAS_chr4_0021_M8_GNG_G2 → 6 GDP + PAS_chr4_0021_M8_GNG_G3  (Golgi)

7159. PAS chr4 0021 M8 GLNG Golgi N linked glycosylation II sec Mnn2pA complex (PAS_chr4_0021_GLNG_Golgi_N_linked_glycosylation_II_sec_Mnn2pA_complex)
   0.2 GDP-D-mannose + PAS_chr4_0021_M8_GNG_G3 → 0.2 GDP + PAS_chr4_0021_M8_GNG_G4  (Golgi)

7160. PAS_chr4_0021_M8_GNG_G4 Mature (PAS_chr4_0021_Mature)
   PAS_chr4_0021_M8_GNG_G4 → PAS_chr4_0021_M8_GNG_G4_mature  (Golgi)

7161. PAS chr4 0021 M8 GLNG Golgi N linked glycosylation II sec Mnn2pB complex (PAS_chr4_0021_GLNG_Golgi_N_linked_glycosylation_II_sec_Mnn2pB_complex)
   0.2 GDP-D-mannose + PAS_chr4_0021_M8_GNG_G3 → 0.2 GDP + PAS_chr4_0021_M8_GNG_G4  (Golgi)

7162. PAS chr4 0021 M8 GLNG Golgi N linked glycosylation II sec Mnn2pC complex (PAS_chr4_0021_GLNG_Golgi_N_linked_glycosylation_II_sec_Mnn2pC_complex)
   0.2 GDP-D-mannose + PAS_chr4_0021_M8_GNG_G3 → 0.2 GDP + PAS_chr4_0021_M8_GNG_G4  (Golgi)

7163. PAS_chr4_0052_degradation_misfolding_c
   PAS_chr4_0052_misfolding → PAS_chr4_0052_subunit  (cytoplasm)

7164. r_PAS_chr4_0052_subunit_degradation
   546 H2O + 546 ATP + PAS_chr4_0052_subunit → 546 H+ + 546 Phosphate + 14 L-Glutamine + 19 L-Glutamate + 546 ADP + 13 L-Methionine + 25 L-Serine + 23 L-Alanine + 15 L-Aspartate + 33 Glycine + 20 L-Asparagine + 16 L-Arginine + 16 L-Tryptophan + 31 L-Phenylalanine + 20 L-Lysine + 22 L-Tyrosine + 30 L-Threonine + 4 L-Cysteine + 34 L-Leucine + 17 L-Histidine + 28 L-Valine + 16 L-Proline + 25 L-Isoleucine  (cytoplasm)

7165. PAS chr4 0052 M8 GLNG Golgi N linked glycosylation I sec Och1p complex (PAS_chr4_0052_GLNG_Golgi_N_linked_glycosylation_I_sec_Och1p_complex)
   3 GDP-D-mannose + PAS_chr4_0052_M8 → 3 GDP + PAS_chr4_0052_M8_GNG_G1  (Golgi)

7166. PAS chr4 0052 M8 GLNG Golgi N linked glycosylation II sec MPOLI complex (PAS_chr4_0052_GLNG_Golgi_N_linked_glycosylation_II_sec_MPOLI_complex)
   5.4 GDP-D-mannose + PAS_chr4_0052_M8_GNG_G1 → 5.4 GDP + PAS_chr4_0052_M8_GNG_G2  (Golgi)

7167. PAS chr4 0052 M8 GLNG Golgi N linked glycosylation III sec MPoLII complex (PAS_chr4_0052_GLNG_Golgi_N_linked_glycosylation_III_sec_MPoLII_complex)
   18 GDP-D-mannose + PAS_chr4_0052_M8_GNG_G2 → 18 GDP + PAS_chr4_0052_M8_GNG_G3  (Golgi)

7168. PAS chr4 0052 M8 GLNG Golgi N linked glycosylation II sec Mnn2pA complex (PAS_chr4_0052_GLNG_Golgi_N_linked_glycosylation_II_sec_Mnn2pA_complex)
   0.6 GDP-D-mannose + PAS_chr4_0052_M8_GNG_G3 → 0.6 GDP + PAS_chr4_0052_M8_GNG_G4  (Golgi)

7169. PAS_chr4_0052_M8_GNG_G4 Mature (PAS_chr4_0052_Mature)
   PAS_chr4_0052_M8_GNG_G4 → PAS_chr4_0052_M8_GNG_G4_mature  (Golgi)

7170. PAS chr4 0052 M8 GLNG Golgi N linked glycosylation II sec Mnn2pB complex (PAS_chr4_0052_GLNG_Golgi_N_linked_glycosylation_II_sec_Mnn2pB_complex)
   0.6 GDP-D-mannose + PAS_chr4_0052_M8_GNG_G3 → 0.6 GDP + PAS_chr4_0052_M8_GNG_G4  (Golgi)

7171. PAS chr4 0052 M8 GLNG Golgi N linked glycosylation II sec Mnn2pC complex (PAS_chr4_0052_GLNG_Golgi_N_linked_glycosylation_II_sec_Mnn2pC_complex)
   0.6 GDP-D-mannose + PAS_chr4_0052_M8_GNG_G3 → 0.6 GDP + PAS_chr4_0052_M8_GNG_G4  (Golgi)

7172. PAS chr4 0055 ERAD misfold sec Kar2p complex (PAS_chr4_0055_misfold_ERAD_sec_Kar2p_complex)
   14 ATP + 14 H2O + PAS_chr4_0055 → 14 ADP + 14 Phosphate + 14 H+ + PAS_chr4_0055_misf  (endoplasmic reticulum)

7173. PAS_chr4_0055_ERAD2B
   PAS_chr4_0055_misf → PAS_chr4_0055_misf_G1  (endoplasmic reticulum)

7174. PAS_chr4_0055_ER no real function3 (PAS_chr4_0055_ERAD3B)
   PAS_chr4_0055_misf_G1 → PAS_chr4_0055_misf_G2  (endoplasmic reticulum)

7175. PAS_chr4_0055_ER no real function4 (PAS_chr4_0055_ERAD4B)
   PAS_chr4_0055_misf_G2 → PAS_chr4_0055_misf_G3  (endoplasmic reticulum)

7176. PAS chr4 0055 GPImisfoldII (PAS_chr4_0055_ERAD5B)
   PAS_chr4_0055_misf_G3 → PAS_chr4_0055_misf_G4  (endoplasmic reticulum)

7177. PAS_chr4_0055_Survaliancecplx formation of misfoled protein_Yos9p_Hrd3p_Hrd1p_Usa1p_Der1p (PAS_chr4_0055_ERADL_sec_Ubc6p_Ubc7p_Yos9p_Hrd1p_Hrd3p_Der1p_Usa1p_complex)
   PAS_chr4_0055_misf_G4 → PAS_chr4_0055_misf_G5  (endoplasmic reticulum)

7178. PAS_chr4_0055_cycle_accumulation
   PAS_chr4_0055_misf → PAS_chr4_0055_misf2  (endoplasmic reticulum)

7179. PAS chr4 0055 cycle accumulation sec acc kar2p complex (PAS_chr4_0055_cycle_accumulation_sec_acc_Kar2p_complex)
   140 ATP + 140 H2O + PAS_chr4_0055_misf2 → 140 ADP + 140 Phosphate + 140 H+ + PAS_chr4_0055_misfolding_acc  (endoplasmic reticulum)

7180. PAS chr4 0055 ERAD sec Dsk2p Rad23p Uba1p complex (PAS_chr4_0055_ERAD7C_sec_Dsk2p_Rad23p_Uba1p_complex)
   PAS_chr4_0055_misf_G6 → PAS_chr4_0055_misfolding  (cytoplasm)

7181. PAS_chr4_0055_degradation_misfolding_c
   PAS_chr4_0055_misfolding → PAS_chr4_0055_subunit  (cytoplasm)

7182. r_PAS_chr4_0055_subunit_degradation
   700 H2O + 700 ATP + PAS_chr4_0055_subunit → 700 H+ + 700 Phosphate + 19 L-Glutamine + 23 L-Glutamate + 700 ADP + 13 L-Methionine + 51 L-Serine + 28 L-Alanine + 30 L-Aspartate + 31 Glycine + 31 L-Asparagine + 13 L-Arginine + 3 L-Tryptophan + 34 L-Phenylalanine + 55 L-Lysine + 14 L-Tyrosine + 24 L-Threonine + 4 L-Cysteine + 58 L-Leucine + 16 L-Histidine + 30 L-Valine + 25 L-Proline + 38 L-Isoleucine  (cytoplasm)

7183. PAS_chr4_0055_COPII_TransM_ERGL1B_sec_Sec12p_Sar1p_Sec23p_Sec24p_Bet1p_Bos1p_complex Pre budding complex forming for soluble proteins (PAS_chr4_0055_COPII_TransM_ERGL1B_sec_Sec12p_Sar1p_Sec23p_Sec24p_Bet1p_Bos1p_complex)
   H2O + GTP + PAS_chr4_0055 → Phosphate + H+ + GDP + PAS_chr4_0055_COP_coated  (endoplasmic reticulum)

7184. PAS_chr4_0055_COPII_TransM_ERGL1B_sec_Sec12p_Sar1p_Shl23p_Lst1p_Bet1p_Bos1p_complex Pre budding complex forming for soluble proteins (PAS_chr4_0055_COPII_TransM_ERGL1B_sec_Sec12p_Sar1p_Shl23p_Lst1p_Bet1p_Bos1p_complex)
   H2O + GTP + PAS_chr4_0055 → Phosphate + H+ + GDP + PAS_chr4_0055_COP_coated  (endoplasmic reticulum)

7185. PAS_chr4_0055 Mature (PAS_chr4_0055_Mature)
   PAS_chr4_0055 → PAS_chr4_0055_mature  (Golgi)

7186. PAS_chr4_0063_degradation_misfolding_c
   PAS_chr4_0063_misfolding → PAS_chr4_0063_subunit  (cytoplasm)

7187. r_PAS_chr4_0063_subunit_degradation
   596 H2O + 596 ATP + PAS_chr4_0063_subunit → 596 H+ + 596 Phosphate + 15 L-Glutamine + 13 L-Glutamate + 596 ADP + 16 L-Methionine + 20 L-Serine + 33 L-Alanine + 20 L-Aspartate + 30 Glycine + 14 L-Asparagine + 12 L-Arginine + 16 L-Tryptophan + 38 L-Phenylalanine + 24 L-Lysine + 37 L-Tyrosine + 27 L-Threonine + 10 L-Cysteine + 53 L-Leucine + 13 L-Histidine + 20 L-Valine + 23 L-Proline + 26 L-Isoleucine  (cytoplasm)

7188. PAS chr4 0063 M8 GLNG Golgi N linked glycosylation I sec Och1p complex (PAS_chr4_0063_GLNG_Golgi_N_linked_glycosylation_I_sec_Och1p_complex)
   GDP-D-mannose + PAS_chr4_0063_M8 → GDP + PAS_chr4_0063_M8_GNG_G1  (Golgi)

7189. PAS chr4 0063 M8 GLNG Golgi N linked glycosylation II sec MPOLI complex (PAS_chr4_0063_GLNG_Golgi_N_linked_glycosylation_II_sec_MPOLI_complex)
   1.8 GDP-D-mannose + PAS_chr4_0063_M8_GNG_G1 → 1.8 GDP + PAS_chr4_0063_M8_GNG_G2  (Golgi)

7190. PAS chr4 0063 M8 GLNG Golgi N linked glycosylation III sec MPoLII complex (PAS_chr4_0063_GLNG_Golgi_N_linked_glycosylation_III_sec_MPoLII_complex)
   6 GDP-D-mannose + PAS_chr4_0063_M8_GNG_G2 → 6 GDP + PAS_chr4_0063_M8_GNG_G3  (Golgi)

7191. PAS chr4 0063 M8 GLNG Golgi N linked glycosylation II sec Mnn2pA complex (PAS_chr4_0063_GLNG_Golgi_N_linked_glycosylation_II_sec_Mnn2pA_complex)
   0.2 GDP-D-mannose + PAS_chr4_0063_M8_GNG_G3 → 0.2 GDP + PAS_chr4_0063_M8_GNG_G4  (Golgi)

7192. PAS_chr4_0063_M8_GNG_G4 Mature (PAS_chr4_0063_Mature)
   PAS_chr4_0063_M8_GNG_G4 → PAS_chr4_0063_M8_GNG_G4_mature  (Golgi)

7193. PAS chr4 0063 M8 GLNG Golgi N linked glycosylation II sec Mnn2pB complex (PAS_chr4_0063_GLNG_Golgi_N_linked_glycosylation_II_sec_Mnn2pB_complex)
   0.2 GDP-D-mannose + PAS_chr4_0063_M8_GNG_G3 → 0.2 GDP + PAS_chr4_0063_M8_GNG_G4  (Golgi)

7194. PAS chr4 0063 M8 GLNG Golgi N linked glycosylation II sec Mnn2pC complex (PAS_chr4_0063_GLNG_Golgi_N_linked_glycosylation_II_sec_Mnn2pC_complex)
   0.2 GDP-D-mannose + PAS_chr4_0063_M8_GNG_G3 → 0.2 GDP + PAS_chr4_0063_M8_GNG_G4  (Golgi)

7195. PAS_chr4_0101 folding into m (PAS_chr4_0101_folding_m)
   PAS_chr4_0101_peptide → PAS_chr4_0101_folding  (mitochondrion)

7196. PAS_chr4_0101 Misfolding (PAS_chr4_0101_misfold_m)
   PAS_chr4_0101_folding → PAS_chr4_0101_misfolding  (mitochondrion)

7197. PAS_chr4_0101 Misfolding (PAS_chr4_0101_degradation_misfolding_m)
   PAS_chr4_0101_misfolding → PAS_chr4_0101_subunit  (mitochondrion)

7198. PAS_chr4_0111_degradation_misfolding_c
   PAS_chr4_0111_misfolding → PAS_chr4_0111_subunit  (cytoplasm)

7199. r_PAS_chr4_0111_subunit_degradation
   677 H2O + 677 ATP + PAS_chr4_0111_subunit → 677 H+ + 677 Phosphate + 12 L-Glutamine + 15 L-Glutamate + 677 ADP + 8 L-Methionine + 50 L-Serine + 36 L-Alanine + 12 L-Aspartate + 36 Glycine + 19 L-Asparagine + 22 L-Arginine + 6 L-Tryptophan + 42 L-Phenylalanine + 16 L-Lysine + 29 L-Tyrosine + 25 L-Threonine + 8 L-Cysteine + 67 L-Leucine + 9 L-Histidine + 41 L-Valine + 21 L-Proline + 48 L-Isoleucine  (cytoplasm)

7200. PAS chr4 0111 M8 GLNG Golgi N linked glycosylation I sec Och1p complex (PAS_chr4_0111_GLNG_Golgi_N_linked_glycosylation_I_sec_Och1p_complex)
   2 GDP-D-mannose + PAS_chr4_0111_M8 → 2 GDP + PAS_chr4_0111_M8_GNG_G1  (Golgi)

7201. PAS chr4 0111 M8 GLNG Golgi N linked glycosylation II sec MPOLI complex (PAS_chr4_0111_GLNG_Golgi_N_linked_glycosylation_II_sec_MPOLI_complex)
   3.6 GDP-D-mannose + PAS_chr4_0111_M8_GNG_G1 → 3.6 GDP + PAS_chr4_0111_M8_GNG_G2  (Golgi)

7202. PAS chr4 0111 M8 GLNG Golgi N linked glycosylation III sec MPoLII complex (PAS_chr4_0111_GLNG_Golgi_N_linked_glycosylation_III_sec_MPoLII_complex)
   12 GDP-D-mannose + PAS_chr4_0111_M8_GNG_G2 → 12 GDP + PAS_chr4_0111_M8_GNG_G3  (Golgi)

7203. PAS chr4 0111 M8 GLNG Golgi N linked glycosylation II sec Mnn2pA complex (PAS_chr4_0111_GLNG_Golgi_N_linked_glycosylation_II_sec_Mnn2pA_complex)
   0.4 GDP-D-mannose + PAS_chr4_0111_M8_GNG_G3 → 0.4 GDP + PAS_chr4_0111_M8_GNG_G4  (Golgi)

7204. PAS_chr4_0111_M8_GNG_G4 Mature (PAS_chr4_0111_Mature)
   PAS_chr4_0111_M8_GNG_G4 → PAS_chr4_0111_M8_GNG_G4_mature  (Golgi)

7205. PAS chr4 0111 M8 GLNG Golgi N linked glycosylation II sec Mnn2pB complex (PAS_chr4_0111_GLNG_Golgi_N_linked_glycosylation_II_sec_Mnn2pB_complex)
   0.4 GDP-D-mannose + PAS_chr4_0111_M8_GNG_G3 → 0.4 GDP + PAS_chr4_0111_M8_GNG_G4  (Golgi)

7206. PAS chr4 0111 M8 GLNG Golgi N linked glycosylation II sec Mnn2pC complex (PAS_chr4_0111_GLNG_Golgi_N_linked_glycosylation_II_sec_Mnn2pC_complex)
   0.4 GDP-D-mannose + PAS_chr4_0111_M8_GNG_G3 → 0.4 GDP + PAS_chr4_0111_M8_GNG_G4  (Golgi)

7207. PAS_chr4_0120 folding into m (PAS_chr4_0120_folding_m)
   PAS_chr4_0120_peptide → PAS_chr4_0120_folding  (mitochondrion)

7208. PAS_chr4_0120 Misfolding (PAS_chr4_0120_misfold_m)
   PAS_chr4_0120_folding → PAS_chr4_0120_misfolding  (mitochondrion)

7209. PAS_chr4_0120 Misfolding (PAS_chr4_0120_degradation_misfolding_m)
   PAS_chr4_0120_misfolding → PAS_chr4_0120_subunit  (mitochondrion)

7210. PAS_chr4_0122 folding into m (PAS_chr4_0122_folding_m)
   PAS_chr4_0122_peptide → PAS_chr4_0122_folding  (mitochondrion)

7211. PAS_chr4_0122 Misfolding (PAS_chr4_0122_misfold_m)
   PAS_chr4_0122_folding → PAS_chr4_0122_misfolding  (mitochondrion)

7212. PAS_chr4_0122 Misfolding (PAS_chr4_0122_degradation_misfolding_m)
   PAS_chr4_0122_misfolding → PAS_chr4_0122_subunit  (mitochondrion)

7213. PAS_chr4_0138 folding into m (PAS_chr4_0138_folding_m)
   PAS_chr4_0138_peptide → PAS_chr4_0138_folding  (mitochondrion)

7214. PAS_chr4_0138 Misfolding (PAS_chr4_0138_misfold_m)
   PAS_chr4_0138_folding → PAS_chr4_0138_misfolding  (mitochondrion)

7215. PAS_chr4_0138 Misfolding (PAS_chr4_0138_degradation_misfolding_m)
   PAS_chr4_0138_misfolding → PAS_chr4_0138_subunit  (mitochondrion)

7216. PAS_chr4_0142 folding into m (PAS_chr4_0142_folding_m)
   PAS_chr4_0142_peptide → PAS_chr4_0142_folding  (mitochondrion)

7217. PAS_chr4_0142 Misfolding (PAS_chr4_0142_misfold_m)
   PAS_chr4_0142_folding → PAS_chr4_0142_misfolding  (mitochondrion)

7218. PAS_chr4_0142 Misfolding (PAS_chr4_0142_degradation_misfolding_m)
   PAS_chr4_0142_misfolding → PAS_chr4_0142_subunit  (mitochondrion)

7219. PAS_chr4_0149_degradation_misfolding_c
   PAS_chr4_0149_misfolding → PAS_chr4_0149_subunit  (cytoplasm)

7220. r_PAS_chr4_0149_subunit_degradation
   332 H2O + 332 ATP + PAS_chr4_0149_subunit → 332 H+ + 332 Phosphate + 9 L-Glutamine + 15 L-Glutamate + 332 ADP + 7 L-Methionine + 13 L-Serine + 13 L-Alanine + 12 L-Aspartate + 19 Glycine + 16 L-Asparagine + 11 L-Arginine + L-Tryptophan + 11 L-Phenylalanine + 19 L-Lysine + 8 L-Tyrosine + 18 L-Threonine + 2 L-Cysteine + 26 L-Leucine + 2 L-Histidine + 17 L-Valine + 18 L-Proline + 20 L-Isoleucine  (cytoplasm)

7221. PAS chr4 0149 M8 GLNG Golgi N linked glycosylation I sec Och1p complex (PAS_chr4_0149_GLNG_Golgi_N_linked_glycosylation_I_sec_Och1p_complex)
   2 GDP-D-mannose + PAS_chr4_0149_M8 → 2 GDP + PAS_chr4_0149_M8_GNG_G1  (Golgi)

7222. PAS chr4 0149 M8 GLNG Golgi N linked glycosylation II sec MPOLI complex (PAS_chr4_0149_GLNG_Golgi_N_linked_glycosylation_II_sec_MPOLI_complex)
   3.6 GDP-D-mannose + PAS_chr4_0149_M8_GNG_G1 → 3.6 GDP + PAS_chr4_0149_M8_GNG_G2  (Golgi)

7223. PAS chr4 0149 M8 GLNG Golgi N linked glycosylation III sec MPoLII complex (PAS_chr4_0149_GLNG_Golgi_N_linked_glycosylation_III_sec_MPoLII_complex)
   12 GDP-D-mannose + PAS_chr4_0149_M8_GNG_G2 → 12 GDP + PAS_chr4_0149_M8_GNG_G3  (Golgi)

7224. PAS chr4 0149 M8 GLNG Golgi N linked glycosylation II sec Mnn2pA complex (PAS_chr4_0149_GLNG_Golgi_N_linked_glycosylation_II_sec_Mnn2pA_complex)
   0.4 GDP-D-mannose + PAS_chr4_0149_M8_GNG_G3 → 0.4 GDP + PAS_chr4_0149_M8_GNG_G4  (Golgi)

7225. PAS_chr4_0149_M8_GNG_G4 Mature (PAS_chr4_0149_Mature)
   PAS_chr4_0149_M8_GNG_G4 → PAS_chr4_0149_M8_GNG_G4_mature  (Golgi)

7226. PAS chr4 0149 M8 GLNG Golgi N linked glycosylation II sec Mnn2pB complex (PAS_chr4_0149_GLNG_Golgi_N_linked_glycosylation_II_sec_Mnn2pB_complex)
   0.4 GDP-D-mannose + PAS_chr4_0149_M8_GNG_G3 → 0.4 GDP + PAS_chr4_0149_M8_GNG_G4  (Golgi)

7227. PAS chr4 0149 M8 GLNG Golgi N linked glycosylation II sec Mnn2pC complex (PAS_chr4_0149_GLNG_Golgi_N_linked_glycosylation_II_sec_Mnn2pC_complex)
   0.4 GDP-D-mannose + PAS_chr4_0149_M8_GNG_G3 → 0.4 GDP + PAS_chr4_0149_M8_GNG_G4  (Golgi)

7228. PAS_chr4_0152 folding into p (PAS_chr4_0152_folding_p)
   PAS_chr4_0152_peptide → PAS_chr4_0152_folding  (peroxisome)

7229. PAS_chr4_0152 Misfolding (PAS_chr4_0152_misfold_p)
   PAS_chr4_0152_folding → PAS_chr4_0152_misfolding  (peroxisome)

7230. PAS_chr4_0152 Misfolding (PAS_chr4_0152_degradation_misfolding_p)
   PAS_chr4_0152_misfolding → PAS_chr4_0152_subunit  (peroxisome)

7231. PAS_chr4_0153_degradation_misfolding_c
   PAS_chr4_0153_misfolding → PAS_chr4_0153_subunit  (cytoplasm)

7232. r_PAS_chr4_0153_subunit_degradation
   796 H2O + 796 ATP + PAS_chr4_0153_subunit → 796 H+ + 796 Phosphate + 22 L-Glutamine + 38 L-Glutamate + 796 ADP + 7 L-Methionine + 62 L-Serine + 32 L-Alanine + 45 L-Aspartate + 52 Glycine + 44 L-Asparagine + 21 L-Arginine + 15 L-Tryptophan + 38 L-Phenylalanine + 9 L-Lysine + 20 L-Tyrosine + 50 L-Threonine + 8 L-Cysteine + 52 L-Leucine + 6 L-Histidine + 31 L-Valine + 28 L-Proline + 34 L-Isoleucine  (cytoplasm)

7233. PAS chr4 0153 GPI G6 M8 GLNG Golgi N linked glycosylation I sec Och1p complex (PAS_chr4_0153_GLNG_Golgi_N_linked_glycosylation_I_sec_Och1p_complex)
   5 GDP-D-mannose + PAS_chr4_0153_GPI_G6_M8 → 5 GDP + PAS_chr4_0153_GPI_G6_M8_GNG_G1  (Golgi)

7234. PAS chr4 0153 GPI G6 M8 GLNG Golgi N linked glycosylation II sec MPOLI complex (PAS_chr4_0153_GLNG_Golgi_N_linked_glycosylation_II_sec_MPOLI_complex)
   9 GDP-D-mannose + PAS_chr4_0153_GPI_G6_M8_GNG_G1 → 9 GDP + PAS_chr4_0153_GPI_G6_M8_GNG_G2  (Golgi)

7235. PAS chr4 0153 GPI G6 M8 GLNG Golgi N linked glycosylation III sec MPoLII complex (PAS_chr4_0153_GLNG_Golgi_N_linked_glycosylation_III_sec_MPoLII_complex)
   30 GDP-D-mannose + PAS_chr4_0153_GPI_G6_M8_GNG_G2 → 30 GDP + PAS_chr4_0153_GPI_G6_M8_GNG_G3  (Golgi)

7236. PAS chr4 0153 GPI G6 M8 GLNG Golgi N linked glycosylation II sec Mnn2pA complex (PAS_chr4_0153_GLNG_Golgi_N_linked_glycosylation_II_sec_Mnn2pA_complex)
   GDP-D-mannose + PAS_chr4_0153_GPI_G6_M8_GNG_G3 → GDP + PAS_chr4_0153_GPI_G6_M8_GNG_G4  (Golgi)

7237. PAS_chr4_0153_GPI_G6_M8_GNG_G4 Mature (PAS_chr4_0153_Mature)
   PAS_chr4_0153_GPI_G6_M8_GNG_G4 → PAS_chr4_0153_GPI_G6_M8_GNG_G4_mature  (Golgi)

7238. PAS chr4 0153 GPI G6 M8 GLNG Golgi N linked glycosylation II sec Mnn2pB complex (PAS_chr4_0153_GLNG_Golgi_N_linked_glycosylation_II_sec_Mnn2pB_complex)
   GDP-D-mannose + PAS_chr4_0153_GPI_G6_M8_GNG_G3 → GDP + PAS_chr4_0153_GPI_G6_M8_GNG_G4  (Golgi)

7239. PAS chr4 0153 GPI G6 M8 GLNG Golgi N linked glycosylation II sec Mnn2pC complex (PAS_chr4_0153_GLNG_Golgi_N_linked_glycosylation_II_sec_Mnn2pC_complex)
   GDP-D-mannose + PAS_chr4_0153_GPI_G6_M8_GNG_G3 → GDP + PAS_chr4_0153_GPI_G6_M8_GNG_G4  (Golgi)

7240. PAS_chr4_0178 folding into n (PAS_chr4_0178_folding_n)
   PAS_chr4_0178_peptide → PAS_chr4_0178_folding  (nucleus)

7241. PAS_chr4_0178 Misfolding (PAS_chr4_0178_misfold_n)
   PAS_chr4_0178_folding → PAS_chr4_0178_misfolding  (nucleus)

7242. PAS_chr4_0178 Misfolding (PAS_chr4_0178_degradation_misfolding_n)
   PAS_chr4_0178_misfolding → PAS_chr4_0178_subunit  (nucleus)

7243. PAS_chr4_0198_degradation_misfolding_c
   PAS_chr4_0198_misfolding → PAS_chr4_0198_subunit  (cytoplasm)

7244. r_PAS_chr4_0198_subunit_degradation
   239 H2O + 239 ATP + PAS_chr4_0198_subunit → 239 H+ + 239 Phosphate + 5 L-Glutamine + 10 L-Glutamate + 239 ADP + 7 L-Methionine + 8 L-Serine + 16 L-Alanine + 10 L-Aspartate + 16 Glycine + 10 L-Asparagine + 3 L-Arginine + 5 L-Tryptophan + 10 L-Phenylalanine + 9 L-Lysine + 10 L-Tyrosine + 14 L-Threonine + 20 L-Leucine + 7 L-Histidine + 5 L-Valine + 8 L-Proline + 12 L-Isoleucine  (cytoplasm)

7245. PAS chr4 0198 M8 GLNG Golgi N linked glycosylation I sec Och1p complex (PAS_chr4_0198_GLNG_Golgi_N_linked_glycosylation_I_sec_Och1p_complex)
   GDP-D-mannose + PAS_chr4_0198_M8 → GDP + PAS_chr4_0198_M8_GNG_G1  (Golgi)

7246. PAS chr4 0198 M8 GLNG Golgi N linked glycosylation II sec MPOLI complex (PAS_chr4_0198_GLNG_Golgi_N_linked_glycosylation_II_sec_MPOLI_complex)
   1.8 GDP-D-mannose + PAS_chr4_0198_M8_GNG_G1 → 1.8 GDP + PAS_chr4_0198_M8_GNG_G2  (Golgi)

7247. PAS chr4 0198 M8 GLNG Golgi N linked glycosylation III sec MPoLII complex (PAS_chr4_0198_GLNG_Golgi_N_linked_glycosylation_III_sec_MPoLII_complex)
   6 GDP-D-mannose + PAS_chr4_0198_M8_GNG_G2 → 6 GDP + PAS_chr4_0198_M8_GNG_G3  (Golgi)

7248. PAS chr4 0198 M8 GLNG Golgi N linked glycosylation II sec Mnn2pA complex (PAS_chr4_0198_GLNG_Golgi_N_linked_glycosylation_II_sec_Mnn2pA_complex)
   0.2 GDP-D-mannose + PAS_chr4_0198_M8_GNG_G3 → 0.2 GDP + PAS_chr4_0198_M8_GNG_G4  (Golgi)

7249. PAS_chr4_0198_M8_GNG_G4 Mature (PAS_chr4_0198_Mature)
   PAS_chr4_0198_M8_GNG_G4 → PAS_chr4_0198_M8_GNG_G4_mature  (Golgi)

7250. PAS chr4 0198 M8 GLNG Golgi N linked glycosylation II sec Mnn2pB complex (PAS_chr4_0198_GLNG_Golgi_N_linked_glycosylation_II_sec_Mnn2pB_complex)
   0.2 GDP-D-mannose + PAS_chr4_0198_M8_GNG_G3 → 0.2 GDP + PAS_chr4_0198_M8_GNG_G4  (Golgi)

7251. PAS chr4 0198 M8 GLNG Golgi N linked glycosylation II sec Mnn2pC complex (PAS_chr4_0198_GLNG_Golgi_N_linked_glycosylation_II_sec_Mnn2pC_complex)
   0.2 GDP-D-mannose + PAS_chr4_0198_M8_GNG_G3 → 0.2 GDP + PAS_chr4_0198_M8_GNG_G4  (Golgi)

7252. PAS_chr4_0210 folding into m (PAS_chr4_0210_folding_m)
   PAS_chr4_0210_peptide → PAS_chr4_0210_folding  (mitochondrion)

7253. PAS_chr4_0210 Misfolding (PAS_chr4_0210_misfold_m)
   PAS_chr4_0210_folding → PAS_chr4_0210_misfolding  (mitochondrion)

7254. PAS_chr4_0210 Misfolding (PAS_chr4_0210_degradation_misfolding_m)
   PAS_chr4_0210_misfolding → PAS_chr4_0210_subunit  (mitochondrion)

7255. PAS_chr4_0213 folding into m (PAS_chr4_0213_folding_m)
   PAS_chr4_0213_peptide → PAS_chr4_0213_folding  (mitochondrion)

7256. PAS_chr4_0213 Misfolding (PAS_chr4_0213_misfold_m)
   PAS_chr4_0213_folding → PAS_chr4_0213_misfolding  (mitochondrion)

7257. PAS_chr4_0213 Misfolding (PAS_chr4_0213_degradation_misfolding_m)
   PAS_chr4_0213_misfolding → PAS_chr4_0213_subunit  (mitochondrion)

7258. PAS_chr4_0219 folding into v (PAS_chr4_0219_folding_v)
   PAS_chr4_0219_peptide → PAS_chr4_0219_folding  (vacuole)

7259. PAS_chr4_0219 Misfolding (PAS_chr4_0219_misfold_v)
   PAS_chr4_0219_folding → PAS_chr4_0219_misfolding  (vacuole)

7260. PAS_chr4_0219 Misfolding (PAS_chr4_0219_degradation_misfolding_v)
   PAS_chr4_0219_misfolding → PAS_chr4_0219_subunit  (vacuole)

7261. PAS_chr4_0228 folding into m (PAS_chr4_0228_folding_m)
   PAS_chr4_0228_peptide → PAS_chr4_0228_folding  (mitochondrion)

7262. PAS_chr4_0228 Misfolding (PAS_chr4_0228_misfold_m)
   PAS_chr4_0228_folding → PAS_chr4_0228_misfolding  (mitochondrion)

7263. PAS_chr4_0228 Misfolding (PAS_chr4_0228_degradation_misfolding_m)
   PAS_chr4_0228_misfolding → PAS_chr4_0228_subunit  (mitochondrion)

7264. PAS_chr4_0229 folding into n (PAS_chr4_0229_folding_n)
   PAS_chr4_0229_peptide → PAS_chr4_0229_folding  (nucleus)

7265. PAS_chr4_0229 Misfolding (PAS_chr4_0229_misfold_n)
   PAS_chr4_0229_folding → PAS_chr4_0229_misfolding  (nucleus)

7266. PAS_chr4_0229 Misfolding (PAS_chr4_0229_degradation_misfolding_n)
   PAS_chr4_0229_misfolding → PAS_chr4_0229_subunit  (nucleus)

7267. PAS_chr4_0239 folding into n (PAS_chr4_0239_folding_n)
   PAS_chr4_0239_peptide → PAS_chr4_0239_folding  (nucleus)

7268. PAS_chr4_0239 Misfolding (PAS_chr4_0239_misfold_n)
   PAS_chr4_0239_folding → PAS_chr4_0239_misfolding  (nucleus)

7269. PAS_chr4_0239 Misfolding (PAS_chr4_0239_degradation_misfolding_n)
   PAS_chr4_0239_misfolding → PAS_chr4_0239_subunit  (nucleus)

7270. PAS_chr4_0245 folding into m (PAS_chr4_0245_folding_m)
   PAS_chr4_0245_peptide → PAS_chr4_0245_folding  (mitochondrion)

7271. PAS_chr4_0245 Misfolding (PAS_chr4_0245_misfold_m)
   PAS_chr4_0245_folding → PAS_chr4_0245_misfolding  (mitochondrion)

7272. PAS_chr4_0245 Misfolding (PAS_chr4_0245_degradation_misfolding_m)
   PAS_chr4_0245_misfolding → PAS_chr4_0245_subunit  (mitochondrion)

7273. PAS_chr4_0248 folding into m (PAS_chr4_0248_folding_m)
   PAS_chr4_0248_peptide → PAS_chr4_0248_folding  (mitochondrion)

7274. PAS_chr4_0248 Misfolding (PAS_chr4_0248_misfold_m)
   PAS_chr4_0248_folding → PAS_chr4_0248_misfolding  (mitochondrion)

7275. PAS_chr4_0248 Misfolding (PAS_chr4_0248_degradation_misfolding_m)
   PAS_chr4_0248_misfolding → PAS_chr4_0248_subunit  (mitochondrion)

7276. PAS_chr4_0254_degradation_misfolding_c
   PAS_chr4_0254_misfolding → PAS_chr4_0254_subunit  (cytoplasm)

7277. r_PAS_chr4_0254_subunit_degradation
   799 H2O + 799 ATP + PAS_chr4_0254_subunit → 799 H+ + 799 Phosphate + 24 L-Glutamine + 35 L-Glutamate + 799 ADP + 15 L-Methionine + 44 L-Serine + 45 L-Alanine + 34 L-Aspartate + 41 Glycine + 28 L-Asparagine + 21 L-Arginine + 10 L-Tryptophan + 28 L-Phenylalanine + 46 L-Lysine + 22 L-Tyrosine + 26 L-Threonine + 13 L-Cysteine + 54 L-Leucine + 11 L-Histidine + 45 L-Valine + 28 L-Proline + 46 L-Isoleucine  (cytoplasm)

7278. PAS chr4 0254 M8 GLNG Golgi N linked glycosylation I sec Och1p complex (PAS_chr4_0254_GLNG_Golgi_N_linked_glycosylation_I_sec_Och1p_complex)
   2 GDP-D-mannose + PAS_chr4_0254_M8 → 2 GDP + PAS_chr4_0254_M8_GNG_G1  (Golgi)

7279. PAS chr4 0254 M8 GLNG Golgi N linked glycosylation II sec MPOLI complex (PAS_chr4_0254_GLNG_Golgi_N_linked_glycosylation_II_sec_MPOLI_complex)
   3.6 GDP-D-mannose + PAS_chr4_0254_M8_GNG_G1 → 3.6 GDP + PAS_chr4_0254_M8_GNG_G2  (Golgi)

7280. PAS chr4 0254 M8 GLNG Golgi N linked glycosylation III sec MPoLII complex (PAS_chr4_0254_GLNG_Golgi_N_linked_glycosylation_III_sec_MPoLII_complex)
   12 GDP-D-mannose + PAS_chr4_0254_M8_GNG_G2 → 12 GDP + PAS_chr4_0254_M8_GNG_G3  (Golgi)

7281. PAS chr4 0254 M8 GLNG Golgi N linked glycosylation II sec Mnn2pA complex (PAS_chr4_0254_GLNG_Golgi_N_linked_glycosylation_II_sec_Mnn2pA_complex)
   0.4 GDP-D-mannose + PAS_chr4_0254_M8_GNG_G3 → 0.4 GDP + PAS_chr4_0254_M8_GNG_G4  (Golgi)

7282. PAS_chr4_0254_M8_GNG_G4 Mature (PAS_chr4_0254_Mature)
   PAS_chr4_0254_M8_GNG_G4 → PAS_chr4_0254_M8_GNG_G4_mature  (Golgi)